all_models_refined (auz107/DS_Lab): N-Glycan Degradation
Organism: Mus musculus
16 reactions and 15 genes.

reaction | equation | compartment | EC | gene rule | PMID
Alpha-mannosidase | 2 H2O + (alpha-D-mannosyl)2-beta-D-mannosyl-N-acetylglucosamine -> 2 D-Mannose + Beta-1,4-mannose-N-acetylglucosamine | cytosol | - | Man2c1 | -
Endo-beta-N-acetylglucosaminidase | H2O + De-Fuc form of PA6 (w/o peptide linkage) -> N-Acetyl-D-glucosamine + De-Fuc, reducing GlcNAc removed form of PA6 (w/o peptide linkage) | cytosol | - | Engase | -
SIAASE | 2 H2O + De-Fuc, reducing GlcNAc removed form of PA6 (w/o peptide linkage) -> 2 N-Acetylneuraminate + De-Fuc, reducing GlcNAc removed, de-Sia form of PA6 (w/o peptide linkage) | cytosol | - | (Neu2) or (Neu4) | -
Endo-beta-N-acetylglucosaminidase | H2O + N2m2nmasn (w/o peptide linkage) -> N-Acetyl-D-glucosamine + Reducing GlcNAc removed form of n2m2nmasn (w/o peptide) | cytosol | - | Engase | -
Alpha-fucosidase, extracellular | H2O + PA6 -> L-Fucose + De-Fuc form of PA6 | extracellular space | - | Fuca2 | -
Alpha-fucosidase, lysosomal | H2O + PA6 -> L-Fucose + De-Fuc form of PA6 | lysosome | - | Fuca1 | -
Glycosylasparaginase, lysosomal | H2O + De-Fuc form of PA6 -> Asn__X__Ser/Thr + De-Fuc form of PA6 (w/o peptide linkage) | lysosome | - | Aga | -
Endo-beta-N-acetylglucosaminidase, lysosomal | H2O + De-Fuc form of PA6 (w/o peptide linkage) -> N-Acetyl-D-glucosamine + De-Fuc, reducing GlcNAc removed form of PA6 (w/o peptide linkage) | lysosome | - | - | -
Sialidase, lysosomal | 2 H2O + De-Fuc, reducing GlcNAc removed form of PA6 (w/o peptide linkage) -> 2 N-Acetylneuraminate + De-Fuc, reducing GlcNAc removed, de-Sia form of PA6 (w/o peptide linkage) | lysosome | - | (Ctsa) and (Glb1) and (Galns) and (Neu1) | -
Beta-galactosidase, lysosomal | 2 H2O + De-Fuc, reducing GlcNAc removed, de-Sia form of PA6 (w/o peptide linkage) -> 2 D-Galactose + De-Fuc, reducing GlcNAc removed, de-Sia, de-Gal form of PA6 (w/o peptide linkage) | lysosome | - | (Ctsa) and (Glb1) and (Galns) and (Neu1) or (Ctsa) and (Glb1) | -
Beta-N-acetylhexosaminidase, lysosomal | 2 H2O + De-Fuc, reducing GlcNAc removed, de-Sia, de-Gal form of PA6 (w/o peptide linkage) -> 2 N-Acetyl-D-glucosamine + (alpha-D-mannosyl)2-beta-D-mannosyl-N-acetylglucosamine | lysosome | - | (Hexa) or (Hexb) or (Hexa and Hexb) | -
Alpha-mannosidase, lysosomal | 2 H2O + (alpha-D-mannosyl)2-beta-D-mannosyl-N-acetylglucosamine -> 2 D-Mannose + Beta-1,4-mannose-N-acetylglucosamine | lysosome | - | Man2b1 | -
Beta-mannosidase, lysosomal | H2O + Beta-1,4-mannose-N-acetylglucosamine -> N-Acetyl-D-glucosamine + D-Mannose | lysosome | - | Manba | -
Glycosylasparaginase, lysosomal | H2O + N-Acetyl-beta-D-glucosaminyl-1,2-alpha-D-mannosyl-1,3-(N-acetyl-beta-D-glucosaminyl-1,2-alpha-D-mannosyl-1,6)-(N-acetyl-beta-D-glucosaminyl-1,4)-beta-D-mannosyl-1,4-N-acetyl-beta-D-glucosaminyl-R -> Asn__X__Ser/Thr + N2m2nmasn (w/o peptide linkage) | lysosome | - | Aga | -
Endo-beta-N-acetylglucosaminidase, lysosomal | H2O + N2m2nmasn (w/o peptide linkage) -> N-Acetyl-D-glucosamine + Reducing GlcNAc removed form of n2m2nmasn (w/o peptide) | lysosome | - | - | -
Beta-N-acetylhexosaminidase, lysosomal | 3 H2O + Reducing GlcNAc removed form of n2m2nmasn (w/o peptide) -> 3 N-Acetyl-D-glucosamine + (alpha-D-mannosyl)2-beta-D-mannosyl-N-acetylglucosamine | lysosome | - | (Hexb) or (Hexa) or (Hexa and Hexb) | -